# Biosynthesis of nucleotide sugars - Bacillus tequilensis
KEGG pathway bteq01250
Organism: Bacillus tequilensis (Prokaryotes > Bacteria > Bacilli > Bacillus)
Derived from the reference map by orthology, which does not show that the pathway is active here.
Only part of this genome's gene assignments is listed here.
Class: Pathway map

## UDP-MurNAc biosynthesis, Fru-6P => UDP-MurNAc (module M00995, complete in this genome)
Step 1: D-Fructose 6-phosphate => D-Glucosamine 6-phosphate. L-Glutamine + D-Fructose 6-phosphate <=> L-Glutamate + D-Glucosamine 6-phosphate (R00768, EC 2.6.1.16). Catalysed by glutamine---fructose-6-phosphate transaminase (isomerizing): glmS (G4P54_01145).
Step 2: D-Glucosamine 6-phosphate => alpha-D-Glucosamine 1-phosphate. alpha-D-Glucosamine 1-phosphate <=> D-Glucosamine 6-phosphate (R02060, EC 5.4.2.10). Catalysed by phosphoglucosamine mutase: G4P54_01140.
Step 3: alpha-D-Glucosamine 1-phosphate => N-Acetyl-alpha-D-glucosamine 1-phosphate. Acetyl-CoA + alpha-D-Glucosamine 1-phosphate <=> CoA + N-Acetyl-alpha-D-glucosamine 1-phosphate (R05332, EC 2.3.1.157). Catalysed by bifunctional UDP-N-acetylglucosamine pyrophosphorylase / glucosamine-1-phosphate N-acetyltransferase: glmU (G4P54_00310).
Step 4: N-Acetyl-alpha-D-glucosamine 1-phosphate => UDP-N-acetyl-alpha-D-glucosamine. UTP + N-Acetyl-alpha-D-glucosamine 1-phosphate <=> Diphosphate + UDP-N-acetyl-alpha-D-glucosamine (R00416, EC 2.7.7.23). Catalysed by bifunctional UDP-N-acetylglucosamine pyrophosphorylase / glucosamine-1-phosphate N-acetyltransferase: glmU.
Step 5: UDP-N-acetyl-alpha-D-glucosamine => UDP-N-acetyl-3-(1-carboxyvinyl)-D-glucosamine. Phosphoenolpyruvate + UDP-N-acetyl-alpha-D-glucosamine <=> UDP-N-acetyl-3-(1-carboxyvinyl)-D-glucosamine + Orthophosphate (R00660, EC 2.5.1.7). Catalysed by UDP-N-acetylglucosamine 1-carboxyvinyltransferase: murA (G4P54_18955), G4P54_19130.
Step 6: UDP-N-acetyl-3-(1-carboxyvinyl)-D-glucosamine => UDP-N-acetylmuramate. UDP-N-acetylmuramate + NAD+ <=> UDP-N-acetyl-3-(1-carboxyvinyl)-D-glucosamine + NADH + H+ (R03191, EC 1.3.1.98). Catalysed by UDP-N-acetylmuramate dehydrogenase: murB (G4P54_07970). Alternatively: UDP-N-acetylmuramate + NADP+ <=> UDP-N-acetyl-3-(1-carboxyvinyl)-D-glucosamine + NADPH + H+ (R03192, EC 1.3.1.98). Catalysed by UDP-N-acetylmuramate dehydrogenase: murB.

## dTDP-L-Rha biosynthesis, Glc-1P => dTDP-L-Rha (module M00793, complete in this genome)
Step 1: D-Glucose 1-phosphate => dTDP-glucose. dTTP + D-Glucose 1-phosphate <=> Diphosphate + dTDP-glucose (R02328, EC 2.7.7.24). Catalysed by glucose-1-phosphate thymidylyltransferase: G4P54_19490.
Step 2: dTDP-glucose => dTDP-4-oxo-6-deoxy-D-glucose. dTDP-glucose <=> dTDP-4-oxo-6-deoxy-D-glucose + H2O (R06513, EC 4.2.1.46). Catalysed by dTDP-glucose 4,6-dehydratase: rfbB (G4P54_19485).
Step 3: dTDP-4-oxo-6-deoxy-D-glucose <=> dTDP-4-dehydro-beta-L-rhamnose (R06514, EC 5.1.3.13). Catalysed by dTDP-4-dehydrorhamnose 3,5-epimerase: G4P54_19475.
Step 4: dTDP-4-dehydro-beta-L-rhamnose => dTDP-L-rhamnose. dTDP-L-rhamnose + NADP+ <=> dTDP-4-dehydro-beta-L-rhamnose + NADPH + H+ (R02777, EC 1.1.1.133). Catalysed by dTDP-4-dehydrorhamnose reductase: rfbD (G4P54_19480).

## UDP-Glc biosynthesis, Glc => UDP-Glc (module M00549, complete in this genome)
Step 1: alpha-D-Glucose => alpha-D-Glucose 6-phosphate. ATP + alpha-D-Glucose <=> ADP + alpha-D-Glucose 6-phosphate (R01786, EC 2.7.1.2). Catalysed by glucokinase: G4P54_13010.
Step 2: alpha-D-Glucose 6-phosphate => D-Glucose 1-phosphate. D-Glucose 1-phosphate <=> alpha-D-Glucose 6-phosphate (R00959, EC 5.4.2.2). Catalysed by phosphoglucomutase: pgcA (G4P54_04960).
Step 3: D-Glucose 1-phosphate => UDP-glucose. UTP + D-Glucose 1-phosphate <=> Diphosphate + UDP-glucose (R00289, EC 2.7.7.9). Catalysed by UTP--glucose-1-phosphate uridylyltransferase: G4P54_15620, galU (G4P54_18330).

## UDP-Gal biosynthesis, Gal => UDP-Gal (module M00554, complete in this genome)
Step 1: alpha-D-Galactose => alpha-D-Galactose 1-phosphate. ATP + alpha-D-Galactose <=> ADP + alpha-D-Galactose 1-phosphate (R01092, EC 2.7.1.6). Catalysed by galactokinase: G4P54_19650.
Step 2: alpha-D-Galactose 1-phosphate => UDP-alpha-D-galactose. UDP-glucose + alpha-D-Galactose 1-phosphate <=> D-Glucose 1-phosphate + UDP-alpha-D-galactose (R00955, EC 2.7.7.12). Catalysed by UDPglucose--hexose-1-phosphate uridylyltransferase: galT (G4P54_19645).

## CDP-Abe biosynthesis, Glc-1P => CDP-Abe (module M01030, partly present)
Step 1: D-Glucose 1-phosphate => CDP-glucose. CTP + D-Glucose 1-phosphate <=> Diphosphate + CDP-glucose (R00956, EC 2.7.7.33). Catalysed by glucose-1-phosphate cytidylyltransferase: G4P54_03840.
Step 2: CDP-glucose => CDP-4-dehydro-6-deoxy-D-glucose. CDP-glucose <=> CDP-4-dehydro-6-deoxy-D-glucose + H2O (R02426, EC 4.2.1.45). Catalysed by CDP-glucose 4,6-dehydratase: G4P54_03845.
Step 3: CDP-4-dehydro-6-deoxy-D-glucose => CDP-4-dehydro-3,6-dideoxy-D-glucose. Reaction R03391 or R03392.
Step 4: CDP-4-dehydro-3,6-dideoxy-D-glucose => CDP-abequose. Reaction R08711.

## Further reactions
- UDP-2,4-bis(acetamido)-2,4,6-trideoxy-beta-L-altropyranose => 2,4-Bis(acetamido)-2,4,6-trideoxy-beta-L-altropyranose. UDP-2,4-bis(acetamido)-2,4,6-trideoxy-beta-L-altropyranose + H2O <=> 2,4-Bis(acetamido)-2,4,6-trideoxy-beta-L-altropyranose + UDP (R09834, EC 3.6.1.57). Catalysed by UDP-2,4-diacetamido-2,4,6-trideoxy-beta-L-altropyranose hydrolase: pseG (G4P54_18825).
- UDP-N-acetyl-alpha-D-glucosamine => UDP-N-acetyl-2-amino-2-deoxy-D-glucuronate. UDP-N-acetyl-alpha-D-glucosamine + 2 NAD+ + H2O <=> UDP-N-acetyl-2-amino-2-deoxy-D-glucuronate + 2 NADH + 2 H+ (R00421, EC 1.1.1.136). Catalysed by UDP-N-acetyl-D-glucosamine dehydrogenase: G4P54_17405.
- D-Fructose 6-phosphate <=> D-Mannose 6-phosphate. D-Mannose 6-phosphate <=> D-Fructose 6-phosphate (R00772, EC 5.3.1.8). Catalysed by mannose-6-phosphate isomerase: manA (G4P54_03205), manA (G4P54_18395).
- GDP-4-dehydro-6-deoxy-D-mannose => GDP-4-amino-4,6-dideoxy-alpha-D-mannose. GDP-4-amino-4,6-dideoxy-alpha-D-mannose + 2-Oxoglutarate <=> GDP-4-dehydro-6-deoxy-D-mannose + L-Glutamate (R10460, EC 2.6.1.102). Catalysed by perosamine synthetase: G4P54_17390, pseC (G4P54_18815).
- UDP-glucose => UDP-glucuronate. UDP-glucose + H2O + 2 NAD+ <=> UDP-glucuronate + 2 NADH + 2 H+ (R00286, EC 1.1.1.22). Catalysed by UDPglucose 6-dehydrogenase: G4P54_15625, tuaD (G4P54_18280), uglF (G4P54_18630).
- UDP-N-acetyl-alpha-D-glucosamine <=> UDP-N-acetyl-D-mannosamine (R00420, EC 5.1.3.14). Catalysed by UDP-N-acetylglucosamine 2-epimerase (non-hydrolysing): wecB (G4P54_18320).
- UDP-glucose <=> UDP-alpha-D-galactose (R00291, EC 5.1.3.2). Catalysed by UDP-glucose 4-epimerase: galE (G4P54_19990).
- D-Glucose 1-phosphate => ADP-glucose. ATP + D-Glucose 1-phosphate <=> Diphosphate + ADP-glucose (R00948, EC 2.7.7.27). Catalysed by glucose-1-phosphate adenylyltransferase: glgD (G4P54_15675), G4P54_15680.
- alpha-D-Glucose 6-phosphate <=> D-Fructose 6-phosphate (R13199, EC 5.3.1.9). Catalysed by glucose-6-phosphate isomerase: G4P54_16000.
- D-Fructose => D-Fructose 6-phosphate. ATP + D-Fructose <=> ADP + D-Fructose 6-phosphate (R00760, EC 2.7.1.4). Catalysed by fructokinase: G4P54_03200, G4P54_03355.

## Modules complete in this genome
- UDP-Glc biosynthesis, Glc => UDP-Glc (M00549)
- UDP-Gal biosynthesis, Gal => UDP-Gal (M00554)
- dTDP-L-Rha biosynthesis, Glc-1P => dTDP-L-Rha (M00793)
- UDP-GlcNAc biosynthesis, prokaryotes, Fru-6P => UDP-GlcNAc (M00909)
- UDP-MurNAc biosynthesis, Fru-6P => UDP-MurNAc (M00995)
